Path2Models BMID000000141963: Ascorbate and aldarate metabolism
Organism: Aciduliprofundum boonei (strain DSM 19572 / T469)
1 reaction and 1 gene.
The model assigns no subsystems; reactions are grouped by the KEGG pathway of their KEGG reaction, so a group may be only a fragment of its pathway. Arrows are two-way because the pipeline did not curate directions.

reaction | equation | compartment | EC | gene rule | PMID
MNXR24865_i: UDP-glucose:NAD+ 6-oxidoreductase | H2O + UDP-D-glucose(2-) + 2 NAD(+) <=> 3 H(+) + 2 NADH(2-) + UDP-alpha-D-glucuronate(3-) | intracellular | 1.1.1.22 | MetaCyc_GJNL_250_MONOMER | -